One subsystem of ecModel (SysBioChalmers/EnzymeConstrained_humanModels), a genome-scale metabolic model of Homo sapiens: 137 reactions and 18 genes.

1. (No1)
   prostaglandin H2 [endoplasmic reticulum] + 0.00011338 prot_Q16647 [extracellular] => prostaglandin I2 [endoplasmic reticulum]
   Genes: PTGIS

2. HMR 1332
   H2O + prostaglandin J2 => prostaglandin D2  (cytosol)

3. (reversible)
   prostaglandin D2 => H2O + prostaglandin J2  (cytosol)

4. (reversible)
   prostaglandin J2 => 15-deoxy-prostaglandin J2 + H2O  (cytosol)

5. HMR_1375
   15-deoxy-prostaglandin J2 + H2O => prostaglandin J2  (cytosol)

6. (arm)
   GSH + prostaglandin J2 => pmet_HMR_1367  (cytosol)
   Genes: GSTP1 or GSTZ1 or GSTM3 or MGST3 or PTGES or GSTO1 or GSTM4 or AKR1C3 or GSTK1

7. (No1)
   2.0276e-07 prot_P09211 [extracellular] + pmet_HMR_1367 [cytosol] => S-(PGJ2)-glutathione [cytosol]
   Genes: GSTP1

8. (reversible) (arm)
   S-(PGJ2)-glutathione => pmet_HMR_1367_REV  (cytosol)
   Genes: GSTP1 or GSTZ1 or GSTM3 or MGST3 or PTGES or GSTO1 or GSTM4 or AKR1C3 or GSTK1

9. (reversible) (No1)
   2.8935e-08 prot_P09211 [extracellular] + pmet_HMR_1367_REV [cytosol] => GSH [cytosol] + prostaglandin J2 [cytosol]
   Genes: GSTP1

10. (arm)
   GSH + prostaglandin A2 => pmet_HMR_1370  (cytosol)
   Genes: GSTP1 or GSTZ1 or GSTM3 or MGST3 or PTGES or GSTO1 or GSTM4 or GSTK1

11. (No1)
   2.0276e-07 prot_P09211 [extracellular] + pmet_HMR_1370 [cytosol] => S-(PGA2)-glutathione [cytosol]
   Genes: GSTP1

12. (reversible) (arm)
   S-(PGA2)-glutathione => pmet_HMR_1370_REV  (cytosol)
   Genes: GSTP1 or GSTZ1 or GSTM3 or MGST3 or PTGES or GSTO1 or GSTM4 or GSTK1

13. (reversible) (No1)
   2.8935e-08 prot_P09211 [extracellular] + pmet_HMR_1370_REV [cytosol] => GSH [cytosol] + prostaglandin A2 [cytosol]
   Genes: GSTP1

14. (arm)
   delta-12-prostaglandin J2 + GSH => pmet_HMR_1379  (cytosol)
   Genes: GSTP1 or GSTZ1 or GSTM3 or MGST3 or PTGES or GSTO1 or GSTM4 or GSTK1

15. (No1)
   2.0276e-07 prot_P09211 [extracellular] + pmet_HMR_1379 [cytosol] => S-(9-deoxy-delta9,12-PGD2)-glutathione [cytosol]
   Genes: GSTP1

16. (No1)
   H+ [cytosol] + NADPH [cytosol] + S-(9-deoxy-delta9,12-PGD2)-glutathione [cytosol] + 0.0036075 prot_P42330 [extracellular] => NADP+ [cytosol] + S-(11-OH-9-deoxy-delta9,12-PGD2)-glutathione [cytosol]
   Genes: AKR1C3

17. (reversible) (No1)
   NADP+ [cytosol] + S-(11-OH-9-deoxy-delta9,12-PGD2)-glutathione [cytosol] + 1.1067e-06 prot_P42330 [extracellular] => H+ [cytosol] + NADPH [cytosol] + S-(9-deoxy-delta9,12-PGD2)-glutathione [cytosol]
   Genes: AKR1C3

18. (reversible) (arm)
   S-(9-deoxy-delta9,12-PGD2)-glutathione => pmet_HMR_1379_REV  (cytosol)
   Genes: GSTP1 or GSTZ1 or GSTM3 or MGST3 or PTGES or GSTO1 or GSTM4 or GSTK1

19. (reversible) (No1)
   2.8935e-08 prot_P09211 [extracellular] + pmet_HMR_1379_REV [cytosol] => delta-12-prostaglandin J2 [cytosol] + GSH [cytosol]
   Genes: GSTP1

20. (arm)
   9-deoxy-delta12-PGD2 + GSH => pmet_HMR_1384  (cytosol)
   Genes: GSTP1 or GSTZ1 or GSTM3 or MGST3 or PTGES or GSTO1 or GSTM4 or GSTK1

21. (No1)
   2.0276e-07 prot_P09211 [extracellular] + pmet_HMR_1384 [cytosol] => S-(9-deoxy-delta12-PGD2)-glutathione [cytosol]
   Genes: GSTP1

22. (No1)
   H+ [cytosol] + NADPH [cytosol] + S-(9-deoxy-delta12-PGD2)-glutathione [cytosol] + 0.0036075 prot_P42330 [extracellular] => NADP+ [cytosol] + S-(11-hydroxy-9-deoxy-delta12-PGD2)-glutathione [cytosol]
   Genes: AKR1C3

23. (reversible) (No1)
   NADP+ [cytosol] + S-(11-hydroxy-9-deoxy-delta12-PGD2)-glutathione [cytosol] + 1.1067e-06 prot_P42330 [extracellular] => H+ [cytosol] + NADPH [cytosol] + S-(9-deoxy-delta12-PGD2)-glutathione [cytosol]
   Genes: AKR1C3

24. (reversible) (arm)
   S-(9-deoxy-delta12-PGD2)-glutathione => pmet_HMR_1384_REV  (cytosol)
   Genes: GSTP1 or GSTZ1 or GSTM3 or MGST3 or PTGES or GSTO1 or GSTM4 or GSTK1

25. (reversible) (No1)
   2.8935e-08 prot_P09211 [extracellular] + pmet_HMR_1384_REV [cytosol] => 9-deoxy-delta12-PGD2 [cytosol] + GSH [cytosol]
   Genes: GSTP1

26. (arm)
   GSH + prostaglandin A1 => pmet_HMR_1398  (cytosol)
   Genes: GSTP1 or GSTZ1 or GSTM3 or MGST3 or PTGES or GSTO1 or GSTM4 or GSTK1

27. (No1)
   2.0276e-07 prot_P09211 [extracellular] + pmet_HMR_1398 [cytosol] => S-(PGA1)-glutathione [cytosol]
   Genes: GSTP1

28. (reversible) (arm)
   S-(PGA1)-glutathione => pmet_HMR_1398_REV  (cytosol)
   Genes: GSTP1 or GSTZ1 or GSTM3 or MGST3 or PTGES or GSTO1 or GSTM4 or GSTK1

29. (reversible) (No1)
   2.8935e-08 prot_P09211 [extracellular] + pmet_HMR_1398_REV [cytosol] => GSH [cytosol] + prostaglandin A1 [cytosol]
   Genes: GSTP1

30. (arm)
   H2O + prostaglandin A1 => pmet_HMR_1395  (cytosol)
   Genes: RPP14 or SCARF2

31. (No1)
   0.00021368 prot_O95059 [extracellular] + pmet_HMR_1395 [cytosol] => prostaglandin E1 [cytosol]
   Genes: RPP14

32. (arm)
   prostaglandin E1 => pmet_HMR_1394  (cytosol)
   Genes: PTGES3 or PTGES2 or PTGES

33. (No1)
   3.7037e-06 prot_Q15185 [extracellular] + pmet_HMR_1394 [cytosol] => prostaglandin H1 [cytosol]
   Genes: PTGES3

34. (reversible) (arm)
   prostaglandin H1 => pmet_HMR_1394_REV  (cytosol)
   Genes: PTGES3 or PTGES2 or PTGES

35. (reversible) (No1)
   3.7037e-06 prot_Q15185 [extracellular] + pmet_HMR_1394_REV [cytosol] => prostaglandin E1 [cytosol]
   Genes: PTGES3

36. (reversible) (arm)
   prostaglandin E1 => pmet_HMR_1395_REV  (cytosol)
   Genes: RPP14 or SCARF2

37. (reversible) (No1)
   0.00021368 prot_O95059 [extracellular] + pmet_HMR_1395_REV [cytosol] => H2O [cytosol] + prostaglandin A1 [cytosol]
   Genes: RPP14

38. (reversible) (No2)
   0.00021368 prot_Q96GP6 [extracellular] + pmet_HMR_1395_REV [cytosol] => H2O [cytosol] + prostaglandin A1 [cytosol]
   Genes: SCARF2

39. (reversible) (No2)
   3.7037e-06 prot_Q9H7Z7 [extracellular] + pmet_HMR_1394_REV [cytosol] => prostaglandin E1 [cytosol]
   Genes: PTGES2

40. (reversible) (No3)
   3.7037e-06 prot_O14684 [extracellular] + pmet_HMR_1394_REV [cytosol] => prostaglandin E1 [cytosol]
   Genes: PTGES

41. (No2)
   3.7037e-06 prot_Q9H7Z7 [extracellular] + pmet_HMR_1394 [cytosol] => prostaglandin H1 [cytosol]
   Genes: PTGES2

42. (No3)
   3.7037e-06 prot_O14684 [extracellular] + pmet_HMR_1394 [cytosol] => prostaglandin H1 [cytosol]
   Genes: PTGES

43. (No2)
   0.00021368 prot_Q96GP6 [extracellular] + pmet_HMR_1395 [cytosol] => prostaglandin E1 [cytosol]
   Genes: SCARF2

44. (reversible) (No2)
   2.8935e-08 prot_O43708 [extracellular] + pmet_HMR_1398_REV [cytosol] => GSH [cytosol] + prostaglandin A1 [cytosol]
   Genes: GSTZ1

45. (reversible) (No3)
   2.8935e-08 prot_P21266 [extracellular] + pmet_HMR_1398_REV [cytosol] => GSH [cytosol] + prostaglandin A1 [cytosol]
   Genes: GSTM3

46. (reversible) (No4)
   2.8935e-08 prot_O14880 [extracellular] + pmet_HMR_1398_REV [cytosol] => GSH [cytosol] + prostaglandin A1 [cytosol]
   Genes: MGST3

47. (reversible) (No5)
   3.7037e-06 prot_O14684 [extracellular] + pmet_HMR_1398_REV [cytosol] => GSH [cytosol] + prostaglandin A1 [cytosol]
   Genes: PTGES

48. (reversible) (No6)
   2.8935e-08 prot_P78417 [extracellular] + pmet_HMR_1398_REV [cytosol] => GSH [cytosol] + prostaglandin A1 [cytosol]
   Genes: GSTO1

49. (reversible) (No7)
   2.8935e-08 prot_Q03013 [extracellular] + pmet_HMR_1398_REV [cytosol] => GSH [cytosol] + prostaglandin A1 [cytosol]
   Genes: GSTM4

50. (reversible) (No8)
   2.8935e-08 prot_Q9Y2Q3 [extracellular] + pmet_HMR_1398_REV [cytosol] => GSH [cytosol] + prostaglandin A1 [cytosol]
   Genes: GSTK1

51. (No2)
   2.0276e-07 prot_O43708 [extracellular] + pmet_HMR_1398 [cytosol] => S-(PGA1)-glutathione [cytosol]
   Genes: GSTZ1

52. (No3)
   2.0276e-07 prot_P21266 [extracellular] + pmet_HMR_1398 [cytosol] => S-(PGA1)-glutathione [cytosol]
   Genes: GSTM3

53. (No4)
   2.0276e-07 prot_O14880 [extracellular] + pmet_HMR_1398 [cytosol] => S-(PGA1)-glutathione [cytosol]
   Genes: MGST3

54. (No5)
   3.7037e-06 prot_O14684 [extracellular] + pmet_HMR_1398 [cytosol] => S-(PGA1)-glutathione [cytosol]
   Genes: PTGES

55. (No6)
   2.0276e-07 prot_P78417 [extracellular] + pmet_HMR_1398 [cytosol] => S-(PGA1)-glutathione [cytosol]
   Genes: GSTO1

56. (No7)
   2.0276e-07 prot_Q03013 [extracellular] + pmet_HMR_1398 [cytosol] => S-(PGA1)-glutathione [cytosol]
   Genes: GSTM4

57. (No8)
   2.0276e-07 prot_Q9Y2Q3 [extracellular] + pmet_HMR_1398 [cytosol] => S-(PGA1)-glutathione [cytosol]
   Genes: GSTK1

58. (reversible) (No2)
   2.8935e-08 prot_O43708 [extracellular] + pmet_HMR_1384_REV [cytosol] => 9-deoxy-delta12-PGD2 [cytosol] + GSH [cytosol]
   Genes: GSTZ1

59. (reversible) (No3)
   2.8935e-08 prot_P21266 [extracellular] + pmet_HMR_1384_REV [cytosol] => 9-deoxy-delta12-PGD2 [cytosol] + GSH [cytosol]
   Genes: GSTM3

60. (reversible) (No4)
   2.8935e-08 prot_O14880 [extracellular] + pmet_HMR_1384_REV [cytosol] => 9-deoxy-delta12-PGD2 [cytosol] + GSH [cytosol]
   Genes: MGST3

61. (reversible) (No5)
   3.7037e-06 prot_O14684 [extracellular] + pmet_HMR_1384_REV [cytosol] => 9-deoxy-delta12-PGD2 [cytosol] + GSH [cytosol]
   Genes: PTGES

62. (reversible) (No6)
   2.8935e-08 prot_P78417 [extracellular] + pmet_HMR_1384_REV [cytosol] => 9-deoxy-delta12-PGD2 [cytosol] + GSH [cytosol]
   Genes: GSTO1

63. (reversible) (No7)
   2.8935e-08 prot_Q03013 [extracellular] + pmet_HMR_1384_REV [cytosol] => 9-deoxy-delta12-PGD2 [cytosol] + GSH [cytosol]
   Genes: GSTM4

64. (reversible) (No8)
   2.8935e-08 prot_Q9Y2Q3 [extracellular] + pmet_HMR_1384_REV [cytosol] => 9-deoxy-delta12-PGD2 [cytosol] + GSH [cytosol]
   Genes: GSTK1

65. (No2)
   2.0276e-07 prot_O43708 [extracellular] + pmet_HMR_1384 [cytosol] => S-(9-deoxy-delta12-PGD2)-glutathione [cytosol]
   Genes: GSTZ1

66. (No3)
   2.0276e-07 prot_P21266 [extracellular] + pmet_HMR_1384 [cytosol] => S-(9-deoxy-delta12-PGD2)-glutathione [cytosol]
   Genes: GSTM3

67. (No4)
   2.0276e-07 prot_O14880 [extracellular] + pmet_HMR_1384 [cytosol] => S-(9-deoxy-delta12-PGD2)-glutathione [cytosol]
   Genes: MGST3

68. (No5)
   3.7037e-06 prot_O14684 [extracellular] + pmet_HMR_1384 [cytosol] => S-(9-deoxy-delta12-PGD2)-glutathione [cytosol]
   Genes: PTGES

69. (No6)
   2.0276e-07 prot_P78417 [extracellular] + pmet_HMR_1384 [cytosol] => S-(9-deoxy-delta12-PGD2)-glutathione [cytosol]
   Genes: GSTO1

70. (No7)
   2.0276e-07 prot_Q03013 [extracellular] + pmet_HMR_1384 [cytosol] => S-(9-deoxy-delta12-PGD2)-glutathione [cytosol]
   Genes: GSTM4

71. (No8)
   2.0276e-07 prot_Q9Y2Q3 [extracellular] + pmet_HMR_1384 [cytosol] => S-(9-deoxy-delta12-PGD2)-glutathione [cytosol]
   Genes: GSTK1

72. (reversible) (No2)
   2.8935e-08 prot_O43708 [extracellular] + pmet_HMR_1379_REV [cytosol] => delta-12-prostaglandin J2 [cytosol] + GSH [cytosol]
   Genes: GSTZ1

73. (reversible) (No3)
   2.8935e-08 prot_P21266 [extracellular] + pmet_HMR_1379_REV [cytosol] => delta-12-prostaglandin J2 [cytosol] + GSH [cytosol]
   Genes: GSTM3

74. (reversible) (No4)
   2.8935e-08 prot_O14880 [extracellular] + pmet_HMR_1379_REV [cytosol] => delta-12-prostaglandin J2 [cytosol] + GSH [cytosol]
   Genes: MGST3

75. (reversible) (No5)
   3.7037e-06 prot_O14684 [extracellular] + pmet_HMR_1379_REV [cytosol] => delta-12-prostaglandin J2 [cytosol] + GSH [cytosol]
   Genes: PTGES

76. (reversible) (No6)
   2.8935e-08 prot_P78417 [extracellular] + pmet_HMR_1379_REV [cytosol] => delta-12-prostaglandin J2 [cytosol] + GSH [cytosol]
   Genes: GSTO1

77. (reversible) (No7)
   2.8935e-08 prot_Q03013 [extracellular] + pmet_HMR_1379_REV [cytosol] => delta-12-prostaglandin J2 [cytosol] + GSH [cytosol]
   Genes: GSTM4

78. (reversible) (No8)
   2.8935e-08 prot_Q9Y2Q3 [extracellular] + pmet_HMR_1379_REV [cytosol] => delta-12-prostaglandin J2 [cytosol] + GSH [cytosol]
   Genes: GSTK1

79. (No2)
   2.0276e-07 prot_O43708 [extracellular] + pmet_HMR_1379 [cytosol] => S-(9-deoxy-delta9,12-PGD2)-glutathione [cytosol]
   Genes: GSTZ1

80. (No3)
   2.0276e-07 prot_P21266 [extracellular] + pmet_HMR_1379 [cytosol] => S-(9-deoxy-delta9,12-PGD2)-glutathione [cytosol]
   Genes: GSTM3

81. (No4)
   2.0276e-07 prot_O14880 [extracellular] + pmet_HMR_1379 [cytosol] => S-(9-deoxy-delta9,12-PGD2)-glutathione [cytosol]
   Genes: MGST3

82. (No5)
   3.7037e-06 prot_O14684 [extracellular] + pmet_HMR_1379 [cytosol] => S-(9-deoxy-delta9,12-PGD2)-glutathione [cytosol]
   Genes: PTGES

83. (No6)
   2.0276e-07 prot_P78417 [extracellular] + pmet_HMR_1379 [cytosol] => S-(9-deoxy-delta9,12-PGD2)-glutathione [cytosol]
   Genes: GSTO1

84. (No7)
   2.0276e-07 prot_Q03013 [extracellular] + pmet_HMR_1379 [cytosol] => S-(9-deoxy-delta9,12-PGD2)-glutathione [cytosol]
   Genes: GSTM4

85. (No8)
   2.0276e-07 prot_Q9Y2Q3 [extracellular] + pmet_HMR_1379 [cytosol] => S-(9-deoxy-delta9,12-PGD2)-glutathione [cytosol]
   Genes: GSTK1

86. (arm)
   H2O + prostaglandin A2 => pmet_HMR_1321  (cytosol)
   Genes: RPP14 or SCARF2

87. (No1)
   pmet_HMR_1321 [cytosol] + 0.00021368 prot_O95059 [extracellular] => prostaglandin E2 [cytosol]
   Genes: RPP14

88. (reversible) (arm)
   prostaglandin E2 => pmet_HMR_1321_REV  (cytosol)
   Genes: RPP14 or SCARF2

89. (reversible) (No1)
   0.00021368 prot_O95059 [extracellular] + pmet_HMR_1321_REV [cytosol] => H2O [cytosol] + prostaglandin A2 [cytosol]
   Genes: RPP14

90. (reversible) (No2)
   0.00021368 prot_Q96GP6 [extracellular] + pmet_HMR_1321_REV [cytosol] => H2O [cytosol] + prostaglandin A2 [cytosol]
   Genes: SCARF2

91. (No2)
   pmet_HMR_1321 [cytosol] + 0.00021368 prot_Q96GP6 [extracellular] => prostaglandin E2 [cytosol]
   Genes: SCARF2

92. (reversible) (No2)
   2.8935e-08 prot_O43708 [extracellular] + pmet_HMR_1370_REV [cytosol] => GSH [cytosol] + prostaglandin A2 [cytosol]
   Genes: GSTZ1

93. (reversible) (No3)
   2.8935e-08 prot_P21266 [extracellular] + pmet_HMR_1370_REV [cytosol] => GSH [cytosol] + prostaglandin A2 [cytosol]
   Genes: GSTM3

94. (reversible) (No4)
   2.8935e-08 prot_O14880 [extracellular] + pmet_HMR_1370_REV [cytosol] => GSH [cytosol] + prostaglandin A2 [cytosol]
   Genes: MGST3

95. (reversible) (No5)
   3.7037e-06 prot_O14684 [extracellular] + pmet_HMR_1370_REV [cytosol] => GSH [cytosol] + prostaglandin A2 [cytosol]
   Genes: PTGES

96. (reversible) (No6)
   2.8935e-08 prot_P78417 [extracellular] + pmet_HMR_1370_REV [cytosol] => GSH [cytosol] + prostaglandin A2 [cytosol]
   Genes: GSTO1

97. (reversible) (No7)
   2.8935e-08 prot_Q03013 [extracellular] + pmet_HMR_1370_REV [cytosol] => GSH [cytosol] + prostaglandin A2 [cytosol]
   Genes: GSTM4

98. (reversible) (No8)
   2.8935e-08 prot_Q9Y2Q3 [extracellular] + pmet_HMR_1370_REV [cytosol] => GSH [cytosol] + prostaglandin A2 [cytosol]
   Genes: GSTK1

99. (No2)
   2.0276e-07 prot_O43708 [extracellular] + pmet_HMR_1370 [cytosol] => S-(PGA2)-glutathione [cytosol]
   Genes: GSTZ1

100. (No3)
   2.0276e-07 prot_P21266 [extracellular] + pmet_HMR_1370 [cytosol] => S-(PGA2)-glutathione [cytosol]
   Genes: GSTM3

101. (No4)
   2.0276e-07 prot_O14880 [extracellular] + pmet_HMR_1370 [cytosol] => S-(PGA2)-glutathione [cytosol]
   Genes: MGST3

102. (No5)
   3.7037e-06 prot_O14684 [extracellular] + pmet_HMR_1370 [cytosol] => S-(PGA2)-glutathione [cytosol]
   Genes: PTGES

103. (No6)
   2.0276e-07 prot_P78417 [extracellular] + pmet_HMR_1370 [cytosol] => S-(PGA2)-glutathione [cytosol]
   Genes: GSTO1

104. (No7)
   2.0276e-07 prot_Q03013 [extracellular] + pmet_HMR_1370 [cytosol] => S-(PGA2)-glutathione [cytosol]
   Genes: GSTM4

105. (No8)
   2.0276e-07 prot_Q9Y2Q3 [extracellular] + pmet_HMR_1370 [cytosol] => S-(PGA2)-glutathione [cytosol]
   Genes: GSTK1

106. (reversible) (No2)
   2.8935e-08 prot_O43708 [extracellular] + pmet_HMR_1367_REV [cytosol] => GSH [cytosol] + prostaglandin J2 [cytosol]
   Genes: GSTZ1

107. (reversible) (No3)
   2.8935e-08 prot_P21266 [extracellular] + pmet_HMR_1367_REV [cytosol] => GSH [cytosol] + prostaglandin J2 [cytosol]
   Genes: GSTM3

108. (reversible) (No4)
   2.8935e-08 prot_O14880 [extracellular] + pmet_HMR_1367_REV [cytosol] => GSH [cytosol] + prostaglandin J2 [cytosol]
   Genes: MGST3

109. (reversible) (No5)
   3.7037e-06 prot_O14684 [extracellular] + pmet_HMR_1367_REV [cytosol] => GSH [cytosol] + prostaglandin J2 [cytosol]
   Genes: PTGES

110. (reversible) (No6)
   2.8935e-08 prot_P78417 [extracellular] + pmet_HMR_1367_REV [cytosol] => GSH [cytosol] + prostaglandin J2 [cytosol]
   Genes: GSTO1

111. (reversible) (No7)
   2.8935e-08 prot_Q03013 [extracellular] + pmet_HMR_1367_REV [cytosol] => GSH [cytosol] + prostaglandin J2 [cytosol]
   Genes: GSTM4

112. (reversible) (No8)
   3.858e-09 prot_P42330 [extracellular] + pmet_HMR_1367_REV [cytosol] => GSH [cytosol] + prostaglandin J2 [cytosol]
   Genes: AKR1C3

113. (reversible) (No9)
   2.8935e-08 prot_Q9Y2Q3 [extracellular] + pmet_HMR_1367_REV [cytosol] => GSH [cytosol] + prostaglandin J2 [cytosol]
   Genes: GSTK1

114. (No2)
   2.0276e-07 prot_O43708 [extracellular] + pmet_HMR_1367 [cytosol] => S-(PGJ2)-glutathione [cytosol]
   Genes: GSTZ1

115. (No3)
   2.0276e-07 prot_P21266 [extracellular] + pmet_HMR_1367 [cytosol] => S-(PGJ2)-glutathione [cytosol]
   Genes: GSTM3

116. (No4)
   2.0276e-07 prot_O14880 [extracellular] + pmet_HMR_1367 [cytosol] => S-(PGJ2)-glutathione [cytosol]
   Genes: MGST3

117. (No5)
   3.7037e-06 prot_O14684 [extracellular] + pmet_HMR_1367 [cytosol] => S-(PGJ2)-glutathione [cytosol]
   Genes: PTGES

118. (No6)
   2.0276e-07 prot_P78417 [extracellular] + pmet_HMR_1367 [cytosol] => S-(PGJ2)-glutathione [cytosol]
   Genes: GSTO1

119. (No7)
   2.0276e-07 prot_Q03013 [extracellular] + pmet_HMR_1367 [cytosol] => S-(PGJ2)-glutathione [cytosol]
   Genes: GSTM4

120. (No8)
   0.00019841 prot_P42330 [extracellular] + pmet_HMR_1367 [cytosol] => S-(PGJ2)-glutathione [cytosol]
   Genes: AKR1C3

121. (No9)
   2.0276e-07 prot_Q9Y2Q3 [extracellular] + pmet_HMR_1367 [cytosol] => S-(PGJ2)-glutathione [cytosol]
   Genes: GSTK1

122. (No1)
   H+ [cytosol] + NADPH [cytosol] + prostaglandin D2 [cytosol] + 0.0036075 prot_P42330 [extracellular] => NADP+ [cytosol] + prostaglandin F2alpha [cytosol]
   Genes: AKR1C3

123. (No1)
   NAD+ [cytosol] + prostaglandin F2alpha [cytosol] + 1.5288e-07 prot_P42330 [extracellular] => H+ [cytosol] + NADH [cytosol] + prostaglandin H2 [cytosol]
   Genes: AKR1C3

124. (arm)
   prostaglandin H2 => pmet_HMR_1312  (cytosol)
   Genes: PTGES3 or PTGES2 or PTGES

125. (No1)
   5.5556e-06 prot_Q15185 [extracellular] + pmet_HMR_1312 [cytosol] => prostaglandin E2 [cytosol]
   Genes: PTGES3

126. (No2)
   5.5556e-06 prot_Q9H7Z7 [extracellular] + pmet_HMR_1312 [cytosol] => prostaglandin E2 [cytosol]
   Genes: PTGES2

127. (No3)
   5.5556e-06 prot_O14684 [extracellular] + pmet_HMR_1312 [cytosol] => prostaglandin E2 [cytosol]
   Genes: PTGES

128. (No1)
   NADP+ [cytosol] + prostaglandin F2alpha [cytosol] + 1.1067e-06 prot_P42330 [extracellular] => H+ [cytosol] + NADPH [cytosol] + prostaglandin H2 [cytosol]
   Genes: AKR1C3

129. (arm)
   NADP+ + prostaglandin F2alpha => pmet_HMR_1327  (cytosol)
   Genes: DHRS4 or CBR1 or CBR3 or AKR1C3

130. (No1)
   1.1431e-06 prot_Q9BTZ2 [extracellular] + pmet_HMR_1327 [cytosol] => H+ [cytosol] + NADPH [cytosol] + prostaglandin E2 [cytosol]
   Genes: DHRS4

131. (No2)
   1.1431e-06 prot_P16152 [extracellular] + pmet_HMR_1327 [cytosol] => H+ [cytosol] + NADPH [cytosol] + prostaglandin E2 [cytosol]
   Genes: CBR1

132. (No3)
   1.1431e-06 prot_O75828 [extracellular] + pmet_HMR_1327 [cytosol] => H+ [cytosol] + NADPH [cytosol] + prostaglandin E2 [cytosol]
   Genes: CBR3

133. (No4)
   1.1067e-06 prot_P42330 [extracellular] + pmet_HMR_1327 [cytosol] => H+ [cytosol] + NADPH [cytosol] + prostaglandin E2 [cytosol]
   Genes: AKR1C3

134. (reversible) (No1)
   NADP+ [cytosol] + prostaglandin F2alpha [cytosol] + 1.1067e-06 prot_P42330 [extracellular] => H+ [cytosol] + NADPH [cytosol] + prostaglandin D2 [cytosol]
   Genes: AKR1C3

135. (No1)
   arachidonate [cytosol] + ethanolamine [cytosol] + 3.0864e-05 prot_O00519 [extracellular] => anandamide [cytosol] + H2O [cytosol]
   Genes: FAAH

136. (No1)
   2-arachidonoylglycerol [cytosol] + H2O [cytosol] + 3.0864e-05 prot_O00519 [extracellular] => arachidonate [cytosol] + glycerol [cytosol] + H+ [cytosol]
   Genes: FAAH

137. (reversible) (No1)
   arachidonate [cytosol] + glycerol [cytosol] + H+ [cytosol] + 3.0864e-05 prot_O00519 [extracellular] => 2-arachidonoylglycerol [cytosol] + H2O [cytosol]
   Genes: FAAH

Genes: PTGIS, PTGES3, PTGES2, PTGES, RPP14, SCARF2, AKR1C3, DHRS4, CBR1, CBR3, FAAH, GSTP1, GSTZ1, GSTM3, MGST3, GSTO1, GSTM4, GSTK1

Subsystem: Prostaglandin biosynthesis